filtered-Reactions.tbl (DriesClose/Validation-PaRMMoSaHN): stearate biosynthesis III (fungi)
Organism: an organism or community that the file does not name
28 reactions and 5 genes.

reaction | equation | compartment | EC | gene rule | PMID
Butyryl-[acyl-carrier protein]:malonyl-CoA C-acyltransferase(decarboxylating, oxoacyl- and enoyl-reducing) | H+ + NADH + But-2-enoyl-[acyl-carrier protein] → NAD + Butyryl-ACP | cytosol | 1.3.1.9 | HFBJIN_10850 or HFBJIN_10905 | -
butyryl-[acyl-carrier protein]:malonyl-[acyl-carrier-protein] C-acyltransferase (decarboxylating) | H+ + Butyryl-ACP + Malonyl-acyl-carrierprotein- → CO2 + 3-Oxohexanoyl-[acp] + ACP | cytosol | 2.3.1.179, 2.3.1.41 | HFBJIN_05810 or HFBJIN_05830 or HFBJIN_10905 or HFBJIN_20365 | -
(3R)-3-Hydroxyhexanoyl-[acyl-carrier-protein]:NADP+ oxidoreductase | NADP + D-3-Hydroxyhexanoyl-[acp] ⇌ H+ + NADPH + 3-Oxohexanoyl-[acp] | cytosol | 2.3.1.86 | HFBJIN_10905 | -
acetyl-CoA:[acyl-carrier-protein] S-acetyltransferase | Acetyl-CoA + ACP ⇌ CoA + Acetyl-ACP | cytosol | 2.3.1.180 | HFBJIN_05810 or HFBJIN_10905 | -
Acyl-[acyl-carrier-protein]:malonyl-[acyl-carrier-protein] C-acyltransferase (decarboxylating) | H+ + Malonyl-acyl-carrierprotein- + Acetyl-ACP → CO2 + Acetoacetyl-ACP + ACP | cytosol | 2.3.1.179, 2.3.1.41 | HFBJIN_05810 or HFBJIN_05830 or HFBJIN_10905 or HFBJIN_20365 | -
(3R)-3-Hydroxybutanoyl-[acyl-carrier protein]:NADP+ oxidoreductase | NADP + (R)-3-Hydroxybutanoyl-[acyl-carrier protein] ⇌ H+ + NADPH + Acetoacetyl-ACP | cytosol | 2.3.1.86 | HFBJIN_10905 | -
Malonyl-CoA:[acyl-carrier-protein] S-malonyltransferase | Malonyl-CoA + ACP → CoA + Malonyl-acyl-carrierprotein- | cytosol | 2.3.1.86 | HFBJIN_10905 | -
Octanoyl-[acyl-carrier protein]:malonyl-[acyl-carrier-protein] C-acyltransferase (decarboxylating) | H+ + Octanoyl-ACP + Malonyl-acyl-carrierprotein- → CO2 + 3-oxodecanoyl-acp + ACP | cytosol | 2.3.1.179, 2.3.1.41 | HFBJIN_05810 or HFBJIN_05830 or HFBJIN_10905 or HFBJIN_20365 | -
(3R)-3-Hydroxydecanoyl-[acyl-carrier-protein]:NADP+ oxidoreductase | H+ + NADPH + 3-oxodecanoyl-acp → NADP + (R)-3-Hydroxydecanoyl-[acyl-carrier protein] | cytosol | 2.3.1.86 | HFBJIN_10905 | -
(3R)-3-Hydroxybutanoyl-[acyl-carrier-protein] hydro-lyase | (R)-3-Hydroxydecanoyl-[acyl-carrier protein] ⇌ H2O + (2E)-Decenoyl-[acp] | cytosol | 2.3.1.86 | HFBJIN_10905 | -
Decanoyl-[acyl-carrier protein]:malonyl-CoA C-acyltransferase(decarboxylating, oxoacyl- and enoyl-reducing) | H+ + NADH + (2E)-Decenoyl-[acp] → NAD + Decanoyl-ACP | cytosol | 1.3.1.9 | HFBJIN_10850 or HFBJIN_10905 | -
Decanoyl-[acyl-carrier protein]:malonyl-[acyl-carrier-protein] C-acyltransferase (decarboxylating) | H+ + Decanoyl-ACP + Malonyl-acyl-carrierprotein- → CO2 + 3-oxododecanoyl-acp + ACP | cytosol | 2.3.1.179, 2.3.1.41 | HFBJIN_05810 or HFBJIN_05830 or HFBJIN_10905 or HFBJIN_20365 | -
(3R)-3-Hydroxydodecanoyl-[acyl-carrier-protein]:NADP+ oxidoreductase | NADP + D-3-Hydroxydodecanoyl-[acp] ⇌ H+ + NADPH + 3-oxododecanoyl-acp | cytosol | 2.3.1.86 | HFBJIN_10905 | -
Tetradecanoyl-[acyl-carrier protein]:malonyl-[acyl-carrier-protein] C-acyltransferase (decarboxylating) | H+ + Myristoyl-ACP + Malonyl-acyl-carrierprotein- → CO2 + 3-oxohexadecanoyl-acp + ACP | cytosol | 2.3.1.179, 2.3.1.41 | HFBJIN_05810 or HFBJIN_05830 or HFBJIN_10905 or HFBJIN_20365 | -
(3R)-3-Hydroxypalmitoyl-[acyl-carrier-protein]:NADP+ oxidoreductase | NADP + R-3-hydroxypalmitoyl-acyl-carrierprotein- ⇌ H+ + NADPH + 3-oxohexadecanoyl-acp | cytosol | 2.3.1.86 | HFBJIN_10905 | -
dodecanoyl-[acyl-carrier-protein]:malonyl-[acyl-carrier-protein] C-acyltransferase (decarboxylating) | H+ + Dodecanoyl-ACP + Malonyl-acyl-carrierprotein- → CO2 + 3-oxotetradecanoyl-acp + ACP | cytosol | 2.3.1.179, 2.3.1.41 | HFBJIN_05810 or HFBJIN_05830 or HFBJIN_10905 or HFBJIN_20365 | -
(3R)-3-Hydroxytetradecanoyl-[acyl-carrier-protein]:NADP+ oxidoreductase | NADP + HMA ⇌ H+ + NADPH + 3-oxotetradecanoyl-acp | cytosol | 2.3.1.86 | HFBJIN_10905 | -
hexanoyl-[acyl-carrier protein]:malonyl-[acyl-carrier-protein] C-acyltransferase (decarboxylating) | H+ + Hexanoyl-ACP + Malonyl-acyl-carrierprotein- → CO2 + 3-oxooctanoyl-acp + ACP | cytosol | 2.3.1.179, 2.3.1.41 | HFBJIN_05810 or HFBJIN_05830 or HFBJIN_10905 or HFBJIN_20365 | -
(3R)-3-Hydroxyoctanoyl-[acyl-carrier-protein]:NADP+ oxidoreductase | NADP + (R)-3-Hydroxyoctanoyl-[acyl-carrier protein] ⇌ H+ + NADPH + 3-oxooctanoyl-acp | cytosol | 2.3.1.86 | HFBJIN_10905 | -
Dodecanoyl-[acyl-carrier protein]:malonyl-CoA C-acyltransferase(decarboxylating, oxoacyl- and enoyl-reducing) | H+ + NADH + (2E)-Dodecenoyl-[acp] → NAD + Dodecanoyl-ACP | cytosol | 1.3.1.9 | HFBJIN_10850 or HFBJIN_10905 | -
(3R)-3-Hydroxybutanoyl-[acyl-carrier-protein] hydro-lyase | D-3-Hydroxyhexanoyl-[acp] ⇌ H2O + (2E)-Hexenoyl-[acp] | cytosol | 2.3.1.86 | HFBJIN_10905 | -
Hexanoyl-[acyl-carrier protein]:malonyl-CoA C-acyltransferase(decarboxylating, oxoacyl- and enoyl-reducing) | H+ + NADH + (2E)-Hexenoyl-[acp] → NAD + Hexanoyl-ACP | cytosol | 1.3.1.9 | HFBJIN_10850 or HFBJIN_10905 | -
(3R)-3-Hydroxypalmitoyl-[acyl-carrier-protein] hydro-lyase | R-3-hydroxypalmitoyl-acyl-carrierprotein- ⇌ H2O + (2E)-Hexadecenoyl-[acp] | cytosol | 2.3.1.86 | HFBJIN_10905 | -
Hexadecanoyl-[acyl-carrier protein]:malonyl-CoA C-acyltransferase(decarboxylating, oxoacyl- and enoyl-reducing) | H+ + NADH + (2E)-Hexadecenoyl-[acp] → NAD + hexadecanoyl-acp | cytosol | 1.3.1.9 | HFBJIN_10850 or HFBJIN_10905 | -
(3R)-3-Hydroxybutanoyl-[acyl-carrier-protein] hydro-lyase | (R)-3-Hydroxyoctanoyl-[acyl-carrier protein] → H2O + (2E)-Octenoyl-[acp] | cytosol | 2.3.1.86 | HFBJIN_10905 | -
Octanoyl-[acyl-carrier protein]:malonyl-CoA C-acyltransferase(decarboxylating, oxoacyl- and enoyl-reducing) | H+ + NADH + (2E)-Octenoyl-[acp] → NAD + Octanoyl-ACP | cytosol | 1.3.1.9 | HFBJIN_10850 or HFBJIN_10905 | -
(3R)-3-Hydroxypalmitoyl-[acyl-carrier-protein] hydro-lyase | HMA ⇌ H2O + (2E)-Tetradecenoyl-[acp] | cytosol | 2.3.1.86 | HFBJIN_10905 | -
Tetradecanoyl-[acyl-carrier protein]:malonyl-CoA C-acyltransferase(decarboxylating, oxoacyl- and enoyl-reducing) | H+ + NADH + (2E)-Tetradecenoyl-[acp] → NAD + Myristoyl-ACP | cytosol | 1.3.1.9 | HFBJIN_10850 or HFBJIN_10905 | -